De Novo Triacylglycerol Biosynthesis TG(i-21:0/13:0/16:0) (SMP0111298, PW112341)

Organism: Bos taurus
Category: Metabolite Pathway / Metabolic
Propagated by homology from SMP0040771

Reactions and transport
1. NADH + Dihydroxyacetone phosphate + Hydrogen Ion => NAD + Glycerol 3-phosphate; enzyme: Glycerol-3-phosphate dehydrogenase [NAD(+)], cytoplasmic (GPD1)
2. Isoheneicosanoyl-CoA + Glycerol 3-phosphate => Coenzyme A + LPA(i-21:0/0:0); enzyme: Dihydroxyacetone phosphate acyltransferase (GNPAT)
3. Transport: LPA(i-21:0/0:0) [Mitochondrial Outer Membrane] => LPA(i-21:0/0:0) [Endoplasmic Reticulum Membrane]
4. LPA(i-21:0/0:0) + Tridecanoyl-CoA => Coenzyme A + PA(i-21:0/13:0); enzyme: 1-acyl-sn-glycerol-3-phosphate acyltransferase alpha (AGPAT1)
5. Water + PA(i-21:0/13:0) => DG(i-21:0/13:0/0:0) + Phosphate; enzyme: Lipin 1 (LPIN1)
6. DG(i-21:0/13:0/0:0) + Palmityl-CoA => Coenzyme A + TG(i-21:0/13:0/16:0); enzyme: Diacylglycerol O-acyltransferase 1 (DGAT1)

Linked pathways
Glycolysis via Dihydroxyacetone phosphate

Proteins
Glycerol-3-phosphate dehydrogenase [NAD(+)], cytoplasmic (GPD1, Q5EA88); Dihydroxyacetone phosphate acyltransferase (GNPAT, A4IF87); Lipin 1 (LPIN1, E1BPE8); Diacylglycerol O-acyltransferase 1 (DGAT1, Q8MK44); 1-acyl-sn-glycerol-3-phosphate acyltransferase alpha (AGPAT1, Q95JH2)

Metabolites
Coenzyme A; DG(i-21:0/13:0/0:0); Dihydroxyacetone phosphate; Glycerol 3-phosphate; Hydrogen Ion; Isoheneicosanoyl-CoA; LPA(i-21:0/0:0); NAD; NADH; PA(i-21:0/13:0); Palmityl-CoA; Phosphate; TG(i-21:0/13:0/16:0); Tridecanoyl-CoA; Water

Description
A triglyceride (TG, triacylglycerol, TAG, or triacylglyceride) is an ester derived from glycerol and three fatty acids. Triglycerides are the main constituents of body fat in humans and other animals, as well as vegetable fat. They are also present in the blood to enable the bidirectional transference of adipose fat and blood glucose from the liver, and are a major component of human skin oils (Wikipedia). De novo biosynthesis of triglycerides is also known as the phosphatidic acid pathway, and it is mainly associated with the liver and adipose tissue. All membrane-localized enzymes are coloured dark green in the image. First, dihydroxyacetone phosphate (or glycerone phosphate) from glycolysis is used by the cytosolic enzyme glycerol-3-phosphate dehydrogenase [NAD(+)] to synthesize sn-glycerol 3-phosphate. Second, the mitochondrial outer membrane enzyme glycerol-3-phosphate acyltransferase esterifies an acyl-group to the sn-1 position of sn-glycerol 3-phosphate to form 1-acyl-sn-glycerol 3-phosphate (lysophosphatidic acid or LPA). The next three steps are localized to the endoplasmic reticulum membrane. The enzyme 1-acyl-sn-glycerol-3-phosphate acyltransferase converts LPA into phosphatidic acid (1,2-diacyl-sn-glycerol 3-phosphate) by esterifying an acyl-group to the sn-2 position of the glycerol backbone. Next, magnesium-dependent phosphatidate phosphatase catalyzes the conversion of phosphatidic acid into diacylglycerol. Last, the enzyme diacylglycerol O-acyltransferase synthesizes triacylglycerol from diacylglycerol and a fatty acyl-CoA.

References
PMID 8944226, PMID 16305752, PMID 11860120, PMID 19393038, PMID 11827942, PMID 12077321